# 2-Oxocarboxylic acid metabolism - Kosakonia sp. MUSA4
KEGG pathway kou01210
Organism: Kosakonia sp. MUSA4 (Prokaryotes > Bacteria > Enterobacteria > Kosakonia)
The steps and any description are KEGG's general ones. This genome's genes are matched to them by orthology.
Class: Pathway map

Valine/isoleucine biosynthesis, pyruvate => valine / 2-oxobutanoate => isoleucine (module M00019, complete in this genome)
1) Pyruvate => (S)-2-Acetolactate. (S)-2-Acetolactate + CO2 <=> 2 Pyruvate (R00226, EC 2.2.1.6). Catalysed by acetolactate synthase I/II/III large subunit: C0557_03050, alsS (C0557_22505), ilvB (C0557_26030), C0557_27125; acetolactate synthase I/III small subunit: C0557_03055, C0557_26025; acetolactate synthase II small subunit: C0557_27130.
2) (S)-2-Acetolactate <=> 3-Hydroxy-3-methyl-2-oxobutanoic acid (R05071, EC 1.1.1.86). Catalysed by ketol-acid reductoisomerase: C0557_27155.
3) 3-Hydroxy-3-methyl-2-oxobutanoic acid => (R)-2,3-Dihydroxy-3-methylbutanoate. (R)-2,3-Dihydroxy-3-methylbutanoate + NADP+ <=> 3-Hydroxy-3-methyl-2-oxobutanoic acid + NADPH + H+ (R04440, EC 1.1.1.86). Catalysed by ketol-acid reductoisomerase: C0557_27155.
Alternative to steps 2-3: (S)-2-Acetolactate => (R)-2,3-Dihydroxy-3-methylbutanoate. (R)-2,3-Dihydroxy-3-methylbutanoate + NADP+ <=> (S)-2-Acetolactate + NADPH + H+ (R04439, EC 1.1.1.86). Catalysed by ketol-acid reductoisomerase: C0557_27155.
4) (R)-2,3-Dihydroxy-3-methylbutanoate => 3-Methyl-2-oxobutanoic acid. (R)-2,3-Dihydroxy-3-methylbutanoate <=> 3-Methyl-2-oxobutanoic acid + H2O (R04441, EC 4.2.1.9). Catalysed by dihydroxy-acid dehydratase: C0557_27140.
5) 3-Methyl-2-oxobutanoic acid <=> L-Valine. L-Valine + 2-Oxoglutarate <=> 3-Methyl-2-oxobutanoic acid + L-Glutamate (R01214, EC 2.6.1.42). Catalysed by branched-chain amino acid aminotransferase: C0557_27135.
6) New starting compound: 2-Oxobutanoate => (S)-2-Aceto-2-hydroxybutanoate. Pyruvate + 2-Oxobutanoate <=> (S)-2-Aceto-2-hydroxybutanoate + CO2 (R08648, EC 2.2.1.6). Catalysed by acetolactate synthase I/II/III large subunit: C0557_03050, alsS, ilvB, C0557_27125; acetolactate synthase I/III small subunit: C0557_03055, C0557_26025; acetolactate synthase II small subunit: C0557_27130.
7) (S)-2-Aceto-2-hydroxybutanoate <=> (R)-3-Hydroxy-3-methyl-2-oxopentanoate (R05069, EC 1.1.1.86). Catalysed by ketol-acid reductoisomerase: C0557_27155.
8) (R)-3-Hydroxy-3-methyl-2-oxopentanoate => (R)-2,3-Dihydroxy-3-methylpentanoate. (R)-2,3-Dihydroxy-3-methylpentanoate + NADP+ <=> (R)-3-Hydroxy-3-methyl-2-oxopentanoate + NADPH + H+ (R05068, EC 1.1.1.86). Catalysed by ketol-acid reductoisomerase: C0557_27155.
9) (R)-2,3-Dihydroxy-3-methylpentanoate => (S)-3-Methyl-2-oxopentanoic acid. (R)-2,3-Dihydroxy-3-methylpentanoate <=> (S)-3-Methyl-2-oxopentanoic acid + H2O (R05070, EC 4.2.1.9). Catalysed by dihydroxy-acid dehydratase: C0557_27140.
10) (S)-3-Methyl-2-oxopentanoic acid <=> L-Isoleucine. L-Isoleucine + 2-Oxoglutarate <=> (S)-3-Methyl-2-oxopentanoic acid + L-Glutamate (R02199, EC 2.6.1.42). Catalysed by branched-chain amino acid aminotransferase: C0557_27135.

Citrate cycle, first carbon oxidation, oxaloacetate => 2-oxoglutarate (module M00010, complete in this genome)
1) Oxaloacetate + Acetyl-CoA => Citrate. Citrate + CoA <=> Acetyl-CoA + H2O + Oxaloacetate (R00351, EC 2.3.3.1, 2.3.3.5). Catalysed by citrate synthase: gltA (C0557_07090); 2-methylcitrate synthase: C0557_04470.
2) Citrate => Isocitrate. Citrate <=> cis-Aconitate + H2O (R01325, EC 4.2.1.3). Catalysed by aconitate hydratase 2 / 2-methylisocitrate dehydratase: acnB (C0557_03255); aconitate hydratase A / 2-methylisocitrate dehydratase: acnA (C0557_13110). Then: Isocitrate <=> cis-Aconitate + H2O (R01900, EC 4.2.1.3). Catalysed by aconitate hydratase 2 / 2-methylisocitrate dehydratase: acnB; aconitate hydratase A / 2-methylisocitrate dehydratase: acnA. Alternatively: Citrate <=> Isocitrate (R01324, EC 4.2.1.3). Catalysed by aconitate hydratase 2 / 2-methylisocitrate dehydratase: acnB; aconitate hydratase A / 2-methylisocitrate dehydratase: acnA.
3) Isocitrate => 2-Oxoglutarate. Isocitrate + NADP+ <=> Oxalosuccinate + NADPH + H+ (R01899, EC 1.1.1.42). Catalysed by isocitrate dehydrogenase: C0557_09505, C0557_09525. Then: Oxalosuccinate <=> 2-Oxoglutarate + CO2 (R00268, EC 1.1.1.42). Catalysed by isocitrate dehydrogenase: C0557_09505, C0557_09525. Alternatively: Isocitrate + NADP+ <=> 2-Oxoglutarate + CO2 + NADPH + H+ (R00267, EC 1.1.1.42). Catalysed by isocitrate dehydrogenase: C0557_09505, C0557_09525.

Ornithine biosynthesis, glutamate => ornithine (module M00028, complete in this genome)
1) L-Glutamate => N-Acetyl-L-glutamate. Acetyl-CoA + L-Glutamate <=> CoA + N-Acetyl-L-glutamate (R00259, EC 2.3.1.1). Catalysed by amino-acid N-acetyltransferase: C0557_20890.
2) N-Acetyl-L-glutamate => N-Acetyl-L-glutamate 5-phosphate. ATP + N-Acetyl-L-glutamate <=> ADP + N-Acetyl-L-glutamate 5-phosphate (R02649, EC 2.7.2.8). Catalysed by acetylglutamate kinase: argB (C0557_27040).
3) N-Acetyl-L-glutamate 5-phosphate => N-Acetyl-L-glutamate 5-semialdehyde. N-Acetyl-L-glutamate 5-semialdehyde + Orthophosphate + NADP+ <=> N-Acetyl-L-glutamate 5-phosphate + NADPH + H+ (R03443, EC 1.2.1.38). Catalysed by N-acetyl-gamma-glutamyl-phosphate reductase: C0557_27035.
4) N-Acetyl-L-glutamate 5-semialdehyde => N-Acetylornithine. N-Acetylornithine + 2-Oxoglutarate <=> N-Acetyl-L-glutamate 5-semialdehyde + L-Glutamate (R02283, EC 2.6.1.11). Catalysed by acetylornithine/N-succinyldiaminopimelate aminotransferase: C0557_24280.
5) N-Acetylornithine => L-Ornithine. N-Acetylornithine + H2O <=> Acetate + L-Ornithine (R00669, EC 3.5.1.16). Catalysed by acetylornithine deacetylase: argE (C0557_13700), C0557_27030.

Leucine biosynthesis, 2-oxoisovalerate => 2-oxoisocaproate (module M00432, complete in this genome)
1) 3-Methyl-2-oxobutanoic acid + Acetyl-CoA => alpha-Isopropylmalate. alpha-Isopropylmalate + CoA <=> Acetyl-CoA + 3-Methyl-2-oxobutanoic acid + H2O (R01213, EC 2.3.3.13). Catalysed by 2-isopropylmalate synthase: C0557_03035, leuA (C0557_19865).
2) alpha-Isopropylmalate => (2R,3S)-3-Isopropylmalate. alpha-Isopropylmalate <=> 2-Isopropylmaleate + H2O (R03968, EC 4.2.1.33). Catalysed by 3-isopropylmalate/(R)-2-methylmalate dehydratase large subunit: leuC (C0557_03025); 3-isopropylmalate/(R)-2-methylmalate dehydratase small subunit: leuD (C0557_03020). Then: (2R,3S)-3-Isopropylmalate <=> 2-Isopropylmaleate + H2O (R04001, EC 4.2.1.33). Catalysed by 3-isopropylmalate/(R)-2-methylmalate dehydratase large subunit: leuC; 3-isopropylmalate/(R)-2-methylmalate dehydratase small subunit: leuD.
3) (2R,3S)-3-Isopropylmalate => 4-Methyl-2-oxopentanoate. (2R,3S)-3-Isopropylmalate + NAD+ <=> (2S)-2-Isopropyl-3-oxosuccinate + NADH + H+ (R04426, EC 1.1.1.85). Catalysed by 3-isopropylmalate dehydrogenase: leuB (C0557_03030). Then: 4-Methyl-2-oxopentanoate + CO2 <=> (2S)-2-Isopropyl-3-oxosuccinate (R01652). Non-enzymatic.

Pyruvate oxidation, pyruvate => acetyl-CoA (module M00307, complete in this genome)
1) Pyruvate + Thiamin diphosphate => 2-(alpha-Hydroxyethyl)thiamine diphosphate. Pyruvate + Thiamin diphosphate <=> 2-(alpha-Hydroxyethyl)thiamine diphosphate + CO2 (R00014, EC 1.2.4.1, 2.2.1.6). Catalysed by pyruvate dehydrogenase E1 component: aceE (C0557_03230); acetolactate synthase I/II/III large subunit: C0557_03050, alsS, ilvB, C0557_27125; acetolactate synthase I/III small subunit: C0557_03055, C0557_26025; acetolactate synthase II small subunit: C0557_27130.
2) 2-(alpha-Hydroxyethyl)thiamine diphosphate + Enzyme N6-(lipoyl)lysine <=> [Dihydrolipoyllysine-residue acetyltransferase] S-acetyldihydrolipoyllysine + Thiamin diphosphate (R03270, EC 1.2.4.1). Catalysed by pyruvate dehydrogenase E1 component: aceE.
3) [Dihydrolipoyllysine-residue acetyltransferase] S-acetyldihydrolipoyllysine => Acetyl-CoA + Enzyme N6-(dihydrolipoyl)lysine. Acetyl-CoA + Enzyme N6-(dihydrolipoyl)lysine <=> CoA + [Dihydrolipoyllysine-residue acetyltransferase] S-acetyldihydrolipoyllysine (R02569, EC 2.3.1.12). Catalysed by pyruvate dehydrogenase E2 component (dihydrolipoyllysine-residue acetyltransferase): aceF (C0557_03235).
Alternative to steps 1-3: Pyruvate => Acetyl-CoA. Pyruvate + CoA + NAD+ <=> Acetyl-CoA + CO2 + NADH + H+ (R00209, EC 1.2.1.104). Catalysed by pyruvate dehydrogenase E1 component: aceE; dihydrolipoyl dehydrogenase: lpdA (C0557_03240); pyruvate dehydrogenase E2 component (dihydrolipoyllysine-residue acetyltransferase): aceF. Alternatively: 2 Reduced ferredoxin + Acetyl-CoA + CO2 + 2 H+ <=> 2 Oxidized ferredoxin + Pyruvate + CoA (R01196, EC 1.2.7.1). Catalysed by pyruvate-ferredoxin/flavodoxin oxidoreductase: nifJ (C0557_11600), nifJ (C0557_12885). Alternatively: Pyruvate + CoA + Oxidized flavodoxin <=> Acetyl-CoA + CO2 + Reduced flavodoxin (R10866, EC 1.2.8.1). Catalysed by pyruvate-ferredoxin/flavodoxin oxidoreductase: nifJ.
4) Enzyme N6-(dihydrolipoyl)lysine => Enzyme N6-(lipoyl)lysine. Enzyme N6-(dihydrolipoyl)lysine + NAD+ <=> Enzyme N6-(lipoyl)lysine + NADH + H+ (R07618, EC 1.8.1.4). Catalysed by dihydrolipoyl dehydrogenase: lpdA.

Ectoine biosynthesis, aspartate => ectoine (module M00033, partly present)
1) L-Aspartate => 4-Phospho-L-aspartate. ATP + L-Aspartate <=> ADP + 4-Phospho-L-aspartate (R00480, EC 2.7.2.4). Catalysed by aspartate kinase: C0557_00090, C0557_11765.
2) 4-Phospho-L-aspartate => L-Aspartate 4-semialdehyde. L-Aspartate 4-semialdehyde + Orthophosphate + NADP+ <=> 4-Phospho-L-aspartate + NADPH + H+ (R02291, EC 1.2.1.11). Catalysed by aspartate-semialdehyde dehydrogenase: asd (C0557_24540).
3) L-Aspartate 4-semialdehyde => L-2,4-Diaminobutanoate. L-Glutamate + L-Aspartate 4-semialdehyde <=> 2-Oxoglutarate + L-2,4-Diaminobutanoate (R06977, EC 2.6.1.76). Catalysed by diaminobutyrate-2-oxoglutarate transaminase: C0557_11770, ectB (C0557_22015).
4) L-2,4-Diaminobutanoate => N(gamma)-Acetyldiaminobutyrate. Reaction R06978. No gene is listed for this step.
5) N(gamma)-Acetyldiaminobutyrate => Ectoine. Reaction R06979. No gene is listed for this step.

Isoleucine biosynthesis, pyruvate => 2-oxobutanoate (module M00535, partly present)
1) Pyruvate => (R)-2-Methylmalate. Reaction R07399. No gene is listed for this step.
2) (R)-2-Methylmalate => 2-Methylmaleate. (R)-2-Methylmalate <=> 2-Methylmaleate + H2O (R03896, EC 4.2.1.35). Catalysed by 3-isopropylmalate/(R)-2-methylmalate dehydratase large subunit: leuC; 3-isopropylmalate/(R)-2-methylmalate dehydratase small subunit: leuD.
3) 2-Methylmaleate => D-erythro-3-Methylmalate. 2-Methylmaleate + H2O <=> D-erythro-3-Methylmalate (R03898, EC 4.2.1.35). Catalysed by 3-isopropylmalate/(R)-2-methylmalate dehydratase large subunit: leuC; 3-isopropylmalate/(R)-2-methylmalate dehydratase small subunit: leuD.
4) D-erythro-3-Methylmalate => 2-Oxobutanoate. 2-Oxobutanoate + CO2 + NADH + H+ <=> D-erythro-3-Methylmalate + NAD+ (R00994, EC 1.1.1.85). Catalysed by 3-isopropylmalate dehydrogenase: leuB.

Further reactions
2-Oxoglutarate <=> L-Glutamate. L-Alanine + 2-Oxoglutarate <=> Pyruvate + L-Glutamate (R00258, EC 2.6.1.2). Catalysed by alanine-synthesizing transaminase: C0557_17380.
Links 2-Oxoglutarate + L-Phenylalanine and L-Glutamate + Phenylpyruvate. L-Phenylalanine + 2-Oxoglutarate <=> Phenylpyruvate + L-Glutamate (R00694, EC 2.6.1.1). Catalysed by aspartate aminotransferase: C0557_08320.
Links 2-Oxoglutarate + L-Tyrosine and L-Glutamate + 3-(4-Hydroxyphenyl)pyruvate. L-Tyrosine + 2-Oxoglutarate <=> 3-(4-Hydroxyphenyl)pyruvate + L-Glutamate (R00734, EC 2.6.1.1). Catalysed by aspartate aminotransferase: C0557_08320.
2-Oxoglutarate => Succinyl-CoA. 2-Oxoglutarate + CoA + NAD+ <=> Succinyl-CoA + CO2 + NADH + H+ (R08549, EC 1.2.1.105). Catalysed by 2-oxoglutarate dehydrogenase E1 component: C0557_07120; dihydrolipoyl dehydrogenase: lpdA; 2-oxoglutarate dehydrogenase E2 component (dihydrolipoamide succinyltransferase): C0557_07125.
2-Oxoadipate => Glutaryl-CoA. 2-Oxoadipate + CoA + NAD+ <=> Glutaryl-CoA + CO2 + NADH + H+ (R01933, EC 1.2.1.-). Catalysed by dihydrolipoyl dehydrogenase: lpdA; 2-oxoglutarate dehydrogenase E2 component (dihydrolipoamide succinyltransferase): C0557_07125.
(S)-2-Acetolactate => (R)-Acetoin. (S)-2-Acetolactate <=> (R)-Acetoin + CO2 (R02948, EC 4.1.1.5). Catalysed by acetolactate decarboxylase: budA (C0557_22510).
3-Methyl-2-oxobutanoic acid => 2-Methylpropanoyl-CoA. 3-Methyl-2-oxobutanoic acid + CoA + NAD+ <=> 2-Methylpropanoyl-CoA + CO2 + NADH + H+ (R01210, EC 1.2.1.25). Catalysed by dihydrolipoyl dehydrogenase: lpdA.
2-Oxobutanoate <=> (S)-2-Aminobutanoate. (S)-2-Aminobutanoate + 2-Oxoglutarate <=> 2-Oxobutanoate + L-Glutamate (R10991, EC 2.6.1.42). Catalysed by branched-chain amino acid aminotransferase: C0557_27135.
(S)-3-Methyl-2-oxopentanoic acid => (S)-2-Methylbutanoyl-CoA. (S)-3-Methyl-2-oxopentanoic acid + CoA + NAD+ <=> (S)-2-Methylbutanoyl-CoA + CO2 + NADH + H+ (R03171, EC 1.2.1.25). Catalysed by dihydrolipoyl dehydrogenase: lpdA.
Oxaloacetate <=> L-Aspartate. L-Aspartate + 2-Oxoglutarate <=> Oxaloacetate + L-Glutamate (R00355, EC 2.6.1.1). Catalysed by aspartate aminotransferase: C0557_08320.
alpha-Isopropylmalate => (2R,3S)-3-Isopropylmalate. (2R,3S)-3-Isopropylmalate <=> alpha-Isopropylmalate (R10170, EC 4.2.1.33). Catalysed by 3-isopropylmalate/(R)-2-methylmalate dehydratase large subunit: leuC; 3-isopropylmalate/(R)-2-methylmalate dehydratase small subunit: leuD.
(2R,3S)-3-Isopropylmalate => 4-Methyl-2-oxopentanoate. (2R,3S)-3-Isopropylmalate + NAD+ <=> 4-Methyl-2-oxopentanoate + CO2 + NADH + H+ (R10052, EC 1.1.1.85). Catalysed by 3-isopropylmalate dehydrogenase: leuB.
4-Methyl-2-oxopentanoate <=> L-Leucine. L-Leucine + 2-Oxoglutarate <=> 4-Methyl-2-oxopentanoate + L-Glutamate (R01090, EC 2.6.1.42). Catalysed by branched-chain amino acid aminotransferase: C0557_27135.
4-Methyl-2-oxopentanoate => 3-Methylbutanoyl-CoA. 4-Methyl-2-oxopentanoate + CoA + NAD+ <=> 3-Methylbutanoyl-CoA + CO2 + NADH + H+ (R01651, EC 1.2.1.25). Catalysed by dihydrolipoyl dehydrogenase: lpdA.
2-(2'-Methylthio)ethylmalic acid <=> 3-(2'-Methylthio)ethylmalic acid (R08620, EC 4.2.1.170). Catalysed by 3-isopropylmalate/(R)-2-methylmalate dehydratase large subunit: leuC.
Links 2-Oxo-5-methylthiopentanoic acid and Homomethionine. 2-Oxo-5-methylthiopentanoic acid + L-Amino acid <=> Homomethionine + 2-Oxo acid (R08622, EC 2.6.1.-). Catalysed by branched-chain amino acid aminotransferase: C0557_27135.
2-(3'-Methylthio)propylmalic acid <=> 3-(3'-Methylthio)propylmalic acid (R08624, EC 4.2.1.170). Catalysed by 3-isopropylmalate/(R)-2-methylmalate dehydratase large subunit: leuC.
Links 2-Oxo-6-methylthiohexanoic acid and Dihomomethionine. 2-Oxo-6-methylthiohexanoic acid + L-Amino acid <=> Dihomomethionine + 2-Oxo acid (R08626, EC 2.6.1.-). Catalysed by branched-chain amino acid aminotransferase: C0557_27135.
2-(4'-Methylthio)butylmalic acid <=> 3-(4'-Methylthio)butylmalic acid (R08628, EC 4.2.1.170). Catalysed by 3-isopropylmalate/(R)-2-methylmalate dehydratase large subunit: leuC.
2-(5'-Methylthio)pentylmalic acid <=> 3-(5'-Methylthio)pentylmalic acid (R08634, EC 4.2.1.170). Catalysed by 3-isopropylmalate/(R)-2-methylmalate dehydratase large subunit: leuC.
2-(6'-Methylthio)hexylmalic acid <=> 3-(6'-Methylthio)hexylmalic acid (R08641, EC 4.2.1.170). Catalysed by 3-isopropylmalate/(R)-2-methylmalate dehydratase large subunit: leuC.
2-(7'-Methylthio)heptylmalic acid <=> 3-(7'-Methylthio)heptylmalic acid (R08645, EC 4.2.1.170). Catalysed by 3-isopropylmalate/(R)-2-methylmalate dehydratase large subunit: leuC.

Modules complete in this genome
Valine/isoleucine biosynthesis, pyruvate => valine / 2-oxobutanoate => isoleucine (M00019)
Ornithine biosynthesis, glutamate => ornithine (M00028)
Citrate cycle, first carbon oxidation, oxaloacetate => 2-oxoglutarate (M00010)
Citrate cycle, second carbon oxidation, 2-oxoglutarate => oxaloacetate (M00011)
Leucine biosynthesis, 2-oxoisovalerate => 2-oxoisocaproate (M00432)
Pyruvate oxidation, pyruvate => acetyl-CoA (M00307)
